Tryptophan metabolism in an organism or community that the file does not name
Subsystem of 1208_or_mb1_mdr_rdr_dp_mb2_lib_bz_fix (JorgeAEP/JorgeEspejel_MasterThesis), a genome-scale metabolic model of an organism or community that the file does not name. It holds 5 reactions and 7 genes.
The model file names no subsystems; reactions are grouped by the subsystem or pathway that their identifiers have in BiGG, VMH, KEGG or MetaCyc, so a group may be only a fragment of its pathway.

reaction | equation | compartment | EC | gene rule | PMID
LTDCL: L-Tryptophan decarboxy-lyase | H+ + L-Tryptophan → CO2 + Tryptamine cytosol | cytosol | 4.1.1.28 | GJPKOK_02663 | -
TRYPTAOX: Tryptamine:oxygen oxidoreductase(deaminating)(flavin-containing) | H2O + O2 + Tryptamine cytosol → Hydrogen peroxide + Indole 3 acetaldehyde + Ammonium | cytosol | 1.4.3.21, 1.4.3.22, 1.4.3.4, 1.4.3.5, 1.4.3.6, 1.5.3.17 | - | -
ALDD20x: Aldehyde dehydrogenase (indole-3-acetaldehyde, NAD) | H2O + Indole 3 acetaldehyde + NAD+ → 2 H+ + Indole 3 acetate + NADH | cytosol | 1.2.1.3 | GJPKOK_00449 or GJPKOK_00456 or GJPKOK_01169 or GJPKOK_01170 | -
ODH2E | 2 Oxoadipate + CoA + NAD+ → CO2 + Glutaryl-CoA mitochondria + NADH | cytosol | - | GJPKOK_01609 | -
TRPTA: Tryptophan transaminase | 2-Oxoglutarate + L-Tryptophan ⇌ L-Glutamate + Indolepyruvate | cytosol | 2.6.1.27 | GJPKOK_02654 | -

Genes: GJPKOK_00449, GJPKOK_00456, GJPKOK_01169, GJPKOK_01170, GJPKOK_02663, GJPKOK_01609, GJPKOK_02654